One subsystem of Path2Models BMID000000141807, a genome-scale metabolic model of Methylobacterium sp. (strain 4-46): 3 reactions and 6 genes.
The model assigns no subsystems; reactions are grouped by the KEGG pathway of their KEGG reaction, so a group may be only a fragment of its pathway. Arrows are two-way because the pipeline did not curate directions.

1. L-Phenylalanine:2-oxoglutarate aminotransferase, EC 2.6.1.1, 2.6.1.24, 2.6.1.42, 2.6.1.5, 2.6.1.57, 2.6.1.58, 2.6.1.60, 2.6.1.7, 2.6.1.9
   2-oxoglutarate + L-phenylalanine <-> keto-phenylpyruvate + L-glutamate  (intracellular)
   Genes: M446_5257 or M446_3821 or MetaCyc_GI2I_1568_MONOMER or MetaCyc_GI2I_6887_MONOMER

2. L-phenylalanine:pyruvate aminotransferase, EC 2.6.1.58
   pyruvate + L-phenylalanine <-> keto-phenylpyruvate + L-alanine zwitterion  (intracellular)
   Genes: M446_3821 or M446_5257

3. putrescine:putrescine 4-aminobutyltransferase (ammonia-forming), EC 2.5.1.44
   NH4(+) + sym-homospermidinium(3+) <-> 2 putrescine  (intracellular)
   Genes: M446_0451 or MetaCyc_GI2I_456_MONOMER

Genes: M446_5257, M446_3821, MetaCyc_GI2I_1568_MONOMER, MetaCyc_GI2I_6887_MONOMER, M446_0451, MetaCyc_GI2I_456_MONOMER

Subsystem: Tropane, piperidine and pyridine alkaloid biosynthesis